AGORA2 Rikenellaceae nov ERR2221101: Valine, leucine, and isoleucine metabolism
Organism: Rikenellaceae nov ERR2221101
6 reactions and 3 genes.

1. Isoleucine Transaminase (ILETA), EC 2.6.1.42
   2-Oxoglutarate + L-isoleucine <=> 3-methyl-2-oxopentanoate + L-glutamate  (cytosol)
   Genes: ERR2221101.contigs.RAST.CDS.1170

2. 2-oxoisovalerate dehydrogenase (acylating; 3-methyl-2-oxopentanoate) (OIVD3), EC 1.2.1.25
   3-methyl-2-oxopentanoate + CoA + NAD+ => 2-methylbutanoyl-CoA(4-) + CO2 + NADH  (cytosol)

3. Leucine Transaminase (LEUTA), EC 2.6.1.42, 2.6.1.6, 2.6.1.67
   2-Oxoglutarate + L-leucine <=> 4-methyl-2-oxopentanoate + L-glutamate  (cytosol)
   Genes: ERR2221101.contigs.RAST.CDS.1170

4. 2-oxoisovalerate dehydrogenase (acylating; 4-methyl-2-oxopentaoate) (OIVD1r), EC 1.2.1.25
   4-methyl-2-oxopentanoate + CoA + NAD+ <=> CO2 + Isovaleryl-CoA + NADH  (cytosol)

5. Valine Transaminase (VALTA), EC 2.6.1.42, 2.6.1.6
   2-Oxoglutarate + L-valine <=> 3-methyl-2-oxobutanoate + L-glutamate  (cytosol)
   Genes: ERR2221101.contigs.RAST.CDS.1170

6. Methylmalonyl Coenzyme A Decarboxylase (MMCD), EC 4.1.1.9
   H+ + (S)-methylmalonyl-CoA(5-) => CO2 + Propanoyl-CoA  (cytosol)
   Genes: ERR2221101.contigs.RAST.CDS.2536 or ERR2221101.contigs.RAST.CDS.2163